A KEGG organism pathway
Organism: Chlamydia trachomatis E/150 (Prokaryotes > Bacteria > Chlamydiota > Chlamydia)
Genes are placed on KEGG's reference pathway by orthology. The organism may not use every step.

[Reactions]
- Sulfite => Hydrogen sulfide. Hydrogen sulfide + 3 NADP+ + 3 H2O <=> Sulfite + 3 NADPH + 3 H+ (R00858, EC 1.8.1.2). Catalysed by sulfite reductase (NADPH) flavoprotein alpha-component: E150_02285.

Name of this pathway: Sulfur cycle - Chlamydia trachomatis E/150
KEGG pathway ctk01320
Class: Pathway map
